Path2Models BMID000000142623: Galactose metabolism
Organism: Staphylococcus aureus subsp. aureus T0131
17 reactions and 18 genes.
The model assigns no subsystems; reactions are grouped by the KEGG pathway of their KEGG reaction, so a group may be only a fragment of its pathway. Arrows are two-way because the pipeline did not curate directions.

1. alpha-D-Glucose 1-phosphate 1,6-phosphomutase (MNXR34277_i), EC 5.4.2.10, 5.4.2.2, 5.4.2.5, 5.4.2.6, 5.4.2.8
   alpha-D-glucose 6-phosphate(2-) <-> alpha-D-glucose 1-phosphate(2-)  (intracellular)
   Genes: SAT0131_02687

2. UTP:alpha-D-glucose-1-phosphate uridylyltransferase (MNXR37123_i), EC 2.7.7.9
   H(+) + diphosphate(3-) + UDP-D-glucose(2-) <-> H(+) + UTP (3-) + alpha-D-glucose 1-phosphate(2-)  (intracellular)
   Genes: SAT0131_02698

3. UTP:D-Tagatose 6-phosphate 1-phosphotransferase (MNXR59464_i), EC 2.7.1.11
   2 H(+) + D-tagatose 1,6-bisphosphate + UDP <-> UTP (3-) + D-tagatofuranose 6-phosphate(2-)  (intracellular)
   Genes: SAT0131_01802 or SAT0131_02367

4. ATP:D-tagatose-6-phosphate 1-phosphotransferase (MNXR4173_i), EC 2.7.1.11, 2.7.1.144, 2.7.1.145, 2.7.1.56
   H(+) + D-tagatose 1,6-bisphosphate + ADP <-> ATP + D-tagatofuranose 6-phosphate(2-)  (intracellular)
   Genes: SAT0131_02367 or SAT0131_01802

5. CTP:D-Tagatose 6-phosphate 1-phosphotransferase (MNXR59463_i), EC 2.7.1.11
   2 H(+) + D-tagatose 1,6-bisphosphate + CDP <-> CTP(3-) + D-tagatofuranose 6-phosphate(2-)  (intracellular)
   Genes: SAT0131_01802 or SAT0131_02367

6. ITP:D-Tagatose 6-phosphate 1-phosphotransferase (MNXR59465_i), EC 2.7.1.11
   2 H(+) + D-tagatose 1,6-bisphosphate + IDP <-> ITP(3-) + D-tagatofuranose 6-phosphate(2-)  (intracellular)
   Genes: SAT0131_01802 or SAT0131_02367

7. D-Galactose 6-phosphate ketol-isomerase (MNXR55526_i), EC 5.3.1.26
   D-tagatofuranose 6-phosphate(2-) <-> D-galactose 6-phosphate  (intracellular)
   Genes: SAT0131_02368 or SAT0131_02369

8. Lactose 6-phosphate 6-phosphogalactohydrolase (MNXR59466_i), EC 3.2.1.85
   H2O + lactose 6-phosphate <-> beta-D-glucose + D-galactose 6-phosphate  (intracellular)
   Genes: SAT0131_02363

9. ATP:alpha-D-glucose 6-phosphotransferase (MNXR14890_i), EC 2.7.1.1, 2.7.1.2
   H(+) + alpha-D-glucose 6-phosphate(2-) + ADP <-> ATP + alpha-D-glucose  (intracellular)
   Genes: SAT0131_01641

10. alpha-D-Glucose 6-phosphate phosphohydrolase (MNXR14892_i), EC 3.1.3.9
   H2O + alpha-D-glucose 6-phosphate(2-) <-> phosphate + alpha-D-glucose  (intracellular)
   Genes: SAT0131_01641

11. Protein-N(pai)-phosphohistidine:sugar N(pai)-phosphotransferase (MNXR16200_i), EC 2.7.1.69
   2 H(+) + galactitol 1-phosphate + Protein histidine <-> galactitol + Protein N(pi)-phospho-L-histidine  (intracellular)
   Genes: SAT0131_00236 or SAT0131_00237 or SAT0131_00238

12. Protein-N(pai)-phosphohistidine:sugar N(pai)-phosphotransferase (MNXR15663_i), EC 2.7.1.69
   2 H(+) + lactose 6-phosphate + Protein histidine <-> lactose + Protein N(pi)-phospho-L-histidine  (intracellular)
   Genes: SAT0131_02364 or SAT0131_02365

13. D-tagatose 1,6-bisphosphate D-glyceraldehyde-3-phosphate-lyase (glycerone-phosphate-forming) (MNXR5031_i), EC 4.1.2.40
   D-tagatose 1,6-bisphosphate <-> D-glyceraldehyde 3-phosphate + glycerone phosphate  (intracellular)
   Genes: SAT0131_02366

14. Stachyose fructohydrolase (MNXR59507_i), EC 3.2.1.26
   stachyose + H2O <-> beta-D-fructofuranose + manninotriose  (intracellular)
   Genes: SAT0131_02191

15. sucrose glucohydrolase (MNXR55928_i), EC 3.2.1.10, 3.2.1.20, 3.2.1.26, 3.2.1.48
   sucrose + H2O <-> beta-D-fructofuranose + D-glucopyranose  (intracellular)
   Genes: SAT0131_01601

16. Raffinose fructohydrolase (MNXR55876_i), EC 3.2.1.26
   H2O + raffinose <-> melibiose + beta-D-fructofuranose  (intracellular)
   Genes: SAT0131_02191

17. UDP-glucose 4-epimerase (MNXR55998_i), EC 5.1.3.2
   UDP-D-glucose(2-) <-> UDP-alpha-D-galactose  (intracellular)
   Genes: SAT0131_00115 or SAT0131_00153